A KEGG organism pathway
Organism: Methylobacterium sp. DM1 (Prokaryotes > Bacteria > Alphaproteobacteria > Methylobacterium)
Projected from a reference pathway through KEGG orthologs, so not all of it need apply to this organism.
Only part of this genome's gene assignments is listed here.

[Reaction sequence 1]
1) Nitrate <=> Nitrite. Nitrite + Acceptor + H2O <=> Nitrate + Reduced acceptor (R00798, EC 1.7.99.-). Catalysed by nitrate reductase / nitrite oxidoreductase, alpha subunit: C0214_19260; nitrate reductase / nitrite oxidoreductase, beta subunit: narH (C0214_19265); nitrate reductase gamma subunit: narI (C0214_19275).
2) Nitrite => Ammonia. Ammonia + 2 H2O + 6 Oxidized ferredoxin <=> Nitrite + 6 Reduced ferredoxin + 6 H+ (R00790, EC 1.7.7.1). Catalysed by ferredoxin-nitrite reductase: nirA (C0214_24745). Alternatively: Ammonia + 3 NAD+ + 2 H2O <=> Nitrite + 3 NADH + 3 H+ (R00787, EC 1.7.1.4). Catalysed by nitrite reductase [NAD(P)H] large subunit: C0214_24750. Alternatively: Ammonia + 3 NADP+ + 2 H2O <=> Nitrite + 3 NADPH + 3 H+ (R00789, EC 1.7.1.4). Catalysed by nitrite reductase [NAD(P)H] large subunit: C0214_24750.

[Further reactions]
* Nitrate => Nitrite. Nitrate + Hydroquinone <=> Nitrite + Quinone + H2O (R09497, EC 1.7.5.1). Catalysed by nitrate reductase / nitrite oxidoreductase, alpha subunit: C0214_19260; nitrate reductase / nitrite oxidoreductase, beta subunit: narH; nitrate reductase gamma subunit: narI.
* Ammonia => L-Glutamine. ATP + L-Glutamate + Ammonia <=> ADP + Orthophosphate + L-Glutamine (R00253, EC 6.3.1.2). Catalysed by glutamine synthetase: C0214_13320, glnA (C0214_13325).
* L-Glutamate <=> Ammonia. L-Glutamate + NADP+ + H2O <=> 2-Oxoglutarate + Ammonia + NADPH + H+ (R00248, EC 1.4.1.13). Catalysed by glutamate synthase (NADPH) large chain: C0214_18050; glutamate synthase (NADPH) small chain: gltD (C0214_18055).
* L-Glutamine => L-Glutamate. 2 L-Glutamate + NADP+ <=> L-Glutamine + 2-Oxoglutarate + NADPH + H+ (R00114, EC 1.4.1.13). Catalysed by glutamate synthase (NADPH) large chain: C0214_18050; glutamate synthase (NADPH) small chain: gltD.
* CO2 => HCO3-. HCO3- + H+ <=> CO2 + H2O (R10092, EC 4.2.1.1). Catalysed by carbonic anhydrase: C0214_08620, C0214_15760.
* HCO3- + Cyanate => Carbamate. Cyanate + H+ + HCO3- <=> CO2 + Carbamate (R03546, EC 4.2.1.104). Catalysed by cyanate lyase: cynS (C0214_15500).
* 2-Nitropropane => Nitrite. Ethylnitronate + Oxygen + Reduced FMN <=> Acetaldehyde + Nitrite + FMN + H2O (R00025, EC 1.13.12.16). Catalysed by nitronate monooxygenase: C0214_25960.
* Formamide => Ammonia + Formate. Formamide + H2O <=> Formate + Ammonia (R00524, EC 3.5.1.49). Catalysed by formamidase: C0214_18525.

[Other genes on the map]
* C0214_01345: MFS transporter [K02575]
* C0214_19255: MFS transporter [K02575]
* C0214_24765: bicarbonate-binding protein [K15576]
* ntrB (C0214_24760): nitrate ABC transporter, permease protein [K15577]
* C0214_24755: nitrate ABC transporter ATP-binding protein [K15578; EC 7.3.2.4]

This pathway is Nitrogen metabolism - Methylobacterium sp. DM1.
KEGG pathway metd00910
Class: Metabolism > Energy metabolism

[Modules complete in this genome]
* Assimilatory nitrate reduction, nitrate => ammonia (M00531)
